One subsystem of Generated by homology with MetaCyc database (JunGeng/Microbiota-D3), a genome-scale metabolic model of Edwardsiella tarda: 5 reactions and 4 genes.

1. lipid IVA 4-amino-4-deoxy-L-arabinosyltransferase, EC 2.4.2.43
   4-amino-4-deoxy-alpha-L-arabinopyranosyl ditrans,octacis-undecaprenyl phosphate + alpha-D-Kdo-(2rarr4)-alpha-D-Kdo-(2rarr6)-lipid A -> di-trans,octa-cis-undecaprenyl phosphate + 4'-alpha-L-Ara4N-alpha-Kdo-(2rarr4)-alpha-Kdo-(2rarr6)-[P4'-alpha-L-ara4N]-lipid A  (system)
   Genes: WP_005284502.1

2. undecaprenyl-phosphate 4-deoxy-4-formamido-L-arabinose transferase, EC 2.4.2.53
   di-trans,octa-cis-undecaprenyl phosphate + UDP-4-deoxy-4-formamido-beta-L-arabinopyranose -> 4-deoxy-4-formamido-alpha-L-arabinopyranosyl ditrans,octacis-undecaprenyl phosphate + UDP  (system)
   Genes: arnC

3. UDP-beta-L-threo-pentapyranos-4-ulose aminotransferase;UDP-4-amino-4-deoxy-L-arabinose aminotransferase, EC 2.6.1.92, 2.6.1.87
   2-oxoglutarate + UDP-4-amino-4-deoxy-beta-L-arabinopyranose <-> UDP-beta-L-threo-pentapyranos-4-ulose + L-glutamate  (system)
   Genes: arnB

4. UDP-4-amino-4-deoxy-L-arabinose formyltransferase, EC 2.1.2.13
   FORMYL-THF-GLU-N + UDP-4-amino-4-deoxy-beta-L-arabinopyranose -> H+ + H4PteGlun + UDP-4-deoxy-4-formamido-beta-L-arabinopyranose  (system)
   Genes: WP_005292923.1

5. UDP-glucuronate dehydrogenase, EC 1.1.1.305
   NAD+ + UDP-alpha-D-glucuronate -> UDP-beta-L-threo-pentapyranos-4-ulose + CO2 + NADH  (system)
   Genes: WP_005292923.1

Subsystem: polymyxin resistance